A KEGG organism pathway
Organism: Escherichia coli K-12 MG1655 (Prokaryotes > Bacteria > Enterobacteria > Escherichia)

## Reactions
- di-trans,poly-cis-Undecaprenyl diphosphate => di-trans,poly-cis-Undecaprenyl phosphate. di-trans,poly-cis-Undecaprenyl diphosphate + H2O <=> di-trans,poly-cis-Undecaprenyl phosphate + Orthophosphate (R05627, EC 3.6.1.27). Catalysed by undecaprenyl-diphosphatase: bacA (b3057); undecaprenyl-diphosphatase: ybjG (b0841).
- UDP-N-acetyl-D-glucosamine + di-trans,poly-cis-Undecaprenyl phosphate => N-Acetyl-alpha-D-glucosaminyl-diphospho-ditrans,octacis-undecaprenol. UDP-N-acetyl-D-glucosamine + di-trans,poly-cis-Undecaprenyl phosphate <=> N-Acetyl-alpha-D-glucosaminyl-diphospho-ditrans,octacis-undecaprenol + UMP (R12859, EC 2.7.8.33). Catalysed by UDP-GlcNAc:undecaprenyl-phosphate/decaprenyl-phosphate GlcNAc-1-phosphate transferase: rfe (b3784).

## Compounds on the reference map, across all species
UDP-N-acetyl-alpha-D-glucosamine; Choline; D-Alanine; CDP-choline; Phosphatidylglycerol; CDP-glycerol; Choline phosphate; 1,2-Diacyl-sn-glycerol; CDP-ribitol; di-trans,poly-cis-Undecaprenyl diphosphate; UDP-2-acetamido-4-dehydro-2,6-dideoxyglucose; di-trans,poly-cis-Undecaprenyl phosphate; N-Acetyl-beta-D-mannosaminyl-(1->4)-N-acetyl-alpha-D-glucosaminyl-diphospho-ditrans,octacis-undecaprenol; UDP-D-glucose; UDP-D-galactose; UDP-N-acetyl-D-glucosamine; UDP-N-acetyl-D-galactosamine; UDP-N-acetyl-D-mannosamine; beta-GlcNAc-P-undecaprenol; N-Acetyl-alpha-D-glucosaminyl-diphospho-ditrans,octacis-undecaprenol; 4-O-[(2R)-1-Glycerophospho]-N-acetyl-beta-D-mannosaminyl-(1->4)-N-acetyl-alpha-D-glucosaminyl-diphospho-ditrans,octacis-undecaprenol; PolyGroP-WTA; alpha-Glycosylated WTA; Und-PP-GlcNAc-ManNAc-GroP-RboP; PolyRboP-WTA; beta-Glycosylated WTA; (Ala)1 (Glc)1 (GlcNAc)1 (Gro)1 (ManNAc)1 (Rib-ol)2 (*)1 (P)3 (PP-Und)1; (GlcNAc)1 (Gro)2 (ManNAc)1 (P)2 (PP-Und)1; (GlcNAc)1 (Gro)2 (ManNAc)1 (Rib-ol)1 (*)1 (P)3 (PP-Und)1; alpha-O-GlcNAcylated WTA; (Ala)1 (GlcNAc)2 (Gro)2 (ManNAc)1 (Rib-ol)1 (*)1 (P)3 (PP-Und)1; beta-O-GlcNAcylated WTA; (Ala)1 (GlcNAc)2 (Gro)2 (ManNAc)1 (Rib-ol)1 (*)1 (P)3 (PP-Und)1; (GlcNAc)2 (Gro)2 (ManNAc)1 (Rib-ol)1 (*)1 (P)3 (PP-Und)1; (Ala)1 (GlcNAc)2 (Gro)2 (ManNAc)1 (Rib-ol)1 (*)1 (P)3 (PP-Und)1; (Ala)1 (Glc)1 (GlcNAc)1 (Gro)2 (ManNAc)1 (*)1 (P)2 (PP-Und)1; beta-Glc-DAG; Glc2-DAG; GroP-Glc2DAG; Polyglycerolphosphate lipoteichoic acid; (DAG)1 (Glc)2 (GlcNAc)1 (Gro)2 (*)1 (P)2; (Ala)1 (DAG)1 (Glc)2 (GlcNAc)1 (Gro)2 (*)1 (P)2; alpha-Glc-DAG; GalGlc-DAG; GroP-Gal-Glc-DAG; Polyglycerolphosphate lipoteichoic acid; Und-P-Gal; (DAG)1 (Gal)2 (Glc)1 (Gro)2 (*)1 (P)2; (Ala)1 (DAG)1 (Gal)2 (Glc)1 (Gro)2 (*)1 (P)2; UDP-AATGal; (FucNAc4N)1 (PP-Und)1; (FucNAc4N)1 (Glc)1 (PP-Und)1; (FucNAc4N)1 (Glc)1 (Rib-ol)1 (P)1 (PP-Und)1; (FucNAc4N)1 (GalNAc)1 (Glc)1 (Rib-ol)1 (P)1 (PP-Und)1; (FucNAc4N)1 (GalNAc)2 (Glc)1 (Rib-ol)1 (P)1 (PP-Und)1; (Cho)1 (FucNAc4N)1 (GalNAc)2 (Glc)1 (Rib-ol)1 (P)2 (PP-Und)1; (Cho)2 (FucNAc4N)1 (GalNAc)2 (Glc)1 (Rib-ol)1 (P)3 (PP-Und)1; (Cho)4 (FucNAc4N)2 (GalNAc)4 (Glc)2 (Rib-ol)2 (*)1 (P)6 (PP-Und)1; (Cho)4 (DAG)1 (FucNAc4N)2 (GalNAc)4 (Glc)3 (Rib-ol)2 (*)1 (P)6

The pathway described above: Teichoic acid biosynthesis - Escherichia coli K-12 MG1655
KEGG pathway eco00552
Class: Metabolism > Glycan biosynthesis and metabolism

Teichoic acids (TAs) are a class of cell surface glycopolymers found in the cell wall of Gram-positive bacteria. They are anionic polymers consisting of glycerol phosphate (GroP) or ribitol phosphate (RboP) repeat units linked by phosphodiester bonds. There are two types of teichoic acids: wall teichoic acid (WTA), which is attached to peptidoglycan by a disaccharide linkage unit, and lipoteichoic acid (LTA), which is attached to the plasma membrane by the Glc-DAG anchor. The repat units of both WTA and LTA may further be modified by glycosyl residues and/or D-alanine esters, generating structural variations.

## Related pathways
- Glycerolipid metabolism; Terpenoid backbone biosynthesis

## References
- Rismondo J et al. Modifications of cell wall polymers in Gram-positive bacteria by multi-component transmembrane glycosylation systems. Curr Opin Microbiol 60:24-33 (2021) doi:10.1016/j.mib.2021.01.007
- Guo Y et al. Cell wall glycosylation in Staphylococcus aureus: targeting the tar glycosyltransferases. Curr Opin Struct Biol 68:166-174 (2021) doi:10.1016/j.sbi.2021.01.003
- Han X et al. Structural and functional studies of Spr1654: an essential aminotransferase in teichoic acid biosynthesis in Streptococcus pneumoniae. Open Biol 8:170248 (2018) doi:10.1098/rsob.170248
- Rismondo J et al. Discovery of genes required for lipoteichoic acid glycosylation predicts two distinct mechanisms for wall teichoic acid glycosylation. J Biol Chem 293:3293-3306 (2018) doi:10.1074/jbc.RA117.001614
- Gisch N et al. Lipoteichoic acid of Streptococcus oralis Uo5: a novel biochemical structure comprising an unusual phosphorylcholine substitution pattern compared to Streptococcus pneumoniae. Sci Rep 5:16718 (2015) doi:10.1038/srep16718
- Percy MG and Grundling A. Lipoteichoic acid synthesis and function in gram-positive bacteria. Annu Rev Microbiol 68:81-100 (2014) doi:10.1146/annurev-micro-091213-112949
- Brown S et al. Wall teichoic acids of gram-positive bacteria. Annu Rev Microbiol 67:313-36 (2013) doi:10.1146/annurev-micro-092412-155620
- Reichmann NT et al. Revised mechanism of D-alanine incorporation into cell wall polymers in Gram-positive bacteria. Microbiology (Reading) 159:1868-1877 (2013) doi:10.1099/mic.0.069898-0
- Brown S et al. Methicillin resistance in Staphylococcus aureus requires glycosylated wall teichoic acids. Proc Natl Acad Sci U S A 109:18909-14 (2012) doi:10.1073/pnas.1209126109
- Allison SE et al. Studies of the genetics, function, and kinetic mechanism of TagE, the wall teichoic acid glycosyltransferase in Bacillus subtilis 168. J Biol Chem 286:23708-16 (2011) doi:10.1074/jbc.M111.241265
- Reichmann NT and Grundling A. Location, synthesis and function of glycolipids and polyglycerolphosphate lipoteichoic acid in Gram-positive bacteria of the phylum Firmicutes. FEMS Microbiol Lett 319:97-105 (2011) doi:10.1111/j.1574-6968.2011.02260.x
- Brown S et al. Staphylococcus aureus and Bacillus subtilis W23 make polyribitol wall teichoic acids using different enzymatic pathways. Chem Biol 17:1101-10 (2010) doi:10.1016/j.chembiol.2010.07.017
- Webb AJ et al. Two-enzyme systems for glycolipid and polyglycerolphosphate lipoteichoic acid synthesis in Listeria monocytogenes. Mol Microbiol 74:299-314 (2009) doi:10.1111/j.1365-2958.2009.06829.x
- Sewell EW et al. The wall teichoic acid polymerase TagF is non-processive in vitro and amenable to study using steady state kinetic analysis. J Biol Chem 284:21132-8 (2009) doi:10.1074/jbc.M109.010215
- Meredith TC et al. Late-stage polyribitol phosphate wall teichoic acid biosynthesis in Staphylococcus aureus. J Bacteriol 190:3046-56 (2008) doi:10.1128/JB.01880-07
- Brown S et al. A revised pathway proposed for Staphylococcus aureus wall teichoic acid biosynthesis based on in vitro reconstitution of the intracellular steps. Chem Biol 15:12-21 (2008) doi:10.1016/j.chembiol.2007.11.011
- Zhang YH et al. Acceptor substrate selectivity and kinetic mechanism of Bacillus subtilis TagA. Biochemistry 45:10895-904 (2006) doi:10.1021/bi060872z
- Bhavsar AP et al. The TagB protein in Bacillus subtilis 168 is an intracellular peripheral membrane protein that can incorporate glycerol phosphate onto a membrane-bound acceptor in vitro. J Biol Chem 280:36691-700 (2005) doi:10.1074/jbc.M507154200
- Soldo B et al. tagO is involved in the synthesis of all anionic cell-wall polymers in Bacillus subtilis 168. Microbiology 148:2079-87 (2002) doi:10.1099/00221287-148-7-2079
